# Microbial metabolism in diverse environments - Drosophila grimshawi
KEGG pathway dgr01120
Organism: Drosophila grimshawi (Eukaryotes > Animals > Insects > Diptera)
Derived from the reference map by orthology, which does not show that the pathway is active here.
Class: Pathway map

Pentose phosphate pathway (Pentose phosphate cycle) (module M00004, complete in this genome)
1. beta-D-Glucose 6-phosphate <=> D-Glucono-1,5-lactone 6-phosphate. beta-D-Glucose 6-phosphate + NADP+ <=> D-Glucono-1,5-lactone 6-phosphate + NADPH + H+ (R02736, EC 1.1.1.363, 1.1.1.49). Catalysed by glucose-6-phosphate 1-dehydrogenase: 6557261, Zw (6564857). Alternatively: beta-D-Glucose 6-phosphate + NAD+ <=> D-Glucono-1,5-lactone 6-phosphate + NADH + H+ (R10907, EC 1.1.1.363). Catalysed by glucose-6-phosphate 1-dehydrogenase: 6557261, Zw.
2. D-Glucono-1,5-lactone 6-phosphate <=> 6-Phospho-D-gluconate. D-Glucono-1,5-lactone 6-phosphate + H2O <=> 6-Phospho-D-gluconate (R02035, EC 3.1.1.31). Catalysed by 6-phosphogluconolactonase: 6564529.
3. 6-Phospho-D-gluconate <=> D-Ribulose 5-phosphate. 6-Phospho-D-gluconate + NADP+ <=> D-Ribulose 5-phosphate + CO2 + NADPH + H+ (R01528, EC 1.1.1.44). Catalysed by 6-phosphogluconate dehydrogenase: Pgd (6566362). Alternatively: 6-Phospho-D-gluconate + NAD+ <=> D-Ribulose 5-phosphate + CO2 + NADH + H+ (R10221, EC 1.1.1.343). Catalysed by 6-phosphogluconate dehydrogenase: Pgd.
4. D-Ribulose 5-phosphate <=> D-Xylulose 5-phosphate (R01529, EC 5.1.3.1). Catalysed by ribulose-phosphate 3-epimerase: Rpe (6559851).
5. From the product of step 3: D-Ribulose 5-phosphate <=> D-Ribose 5-phosphate. D-Ribose 5-phosphate <=> D-Ribulose 5-phosphate (R01056, EC 5.3.1.6). Catalysed by ribose 5-phosphate isomerase A: Rpi (6570774).
6. D-Ribose 5-phosphate + D-Xylulose 5-phosphate <=> Sedoheptulose 7-phosphate + D-Glyceraldehyde 3-phosphate. Sedoheptulose 7-phosphate + D-Glyceraldehyde 3-phosphate <=> D-Ribose 5-phosphate + D-Xylulose 5-phosphate (R01641, EC 2.2.1.1). Catalysed by transketolase: 6567979.
7. Sedoheptulose 7-phosphate + D-Glyceraldehyde 3-phosphate <=> D-Erythrose 4-phosphate + D-Fructose 6-phosphate (R08575, EC 2.2.1.2). Catalysed by transaldolase: Taldo (6560668), 6567211.
8. D-Erythrose 4-phosphate + D-Xylulose 5-phosphate <=> D-Fructose 6-phosphate + D-Glyceraldehyde 3-phosphate. D-Fructose 6-phosphate + D-Glyceraldehyde 3-phosphate <=> D-Erythrose 4-phosphate + D-Xylulose 5-phosphate (R01067, EC 2.2.1.1). Catalysed by transketolase: 6567979.
9. D-Fructose 6-phosphate <=> alpha-D-Glucose 6-phosphate. alpha-D-Glucose 6-phosphate <=> D-Fructose 6-phosphate (R13199, EC 5.3.1.9). Catalysed by glucose-6-phosphate isomerase: Pgi (6568745).
10. alpha-D-Glucose 6-phosphate <=> beta-D-Glucose 6-phosphate (R02739, EC 5.1.3.15, 5.3.1.9). Catalysed by glucose-6-phosphate 1-epimerase: 6562728; glucose-6-phosphate isomerase: Pgi.

Reductive pentose phosphate cycle (Calvin cycle) (module M00165, partly present)
1. CO2 + D-Ribulose 1,5-bisphosphate <=> 3-Phospho-D-glycerate. Reaction R00024. No gene is listed for this step.
2. 3-Phospho-D-glycerate <=> 3-Phospho-D-glyceroyl phosphate. ATP + 3-Phospho-D-glycerate <=> ADP + 3-Phospho-D-glyceroyl phosphate (R01512, EC 2.7.2.3). Catalysed by phosphoglycerate kinase: 6562950, Pgk (6562952).
3. 3-Phospho-D-glyceroyl phosphate <=> D-Glyceraldehyde 3-phosphate. D-Glyceraldehyde 3-phosphate + Orthophosphate + NAD+ <=> 3-Phospho-D-glyceroyl phosphate + NADH + H+ (R01061, EC 1.2.1.12). Catalysed by glyceraldehyde 3-phosphate dehydrogenase (phosphorylating): 6561300, 6569141.
4. D-Glyceraldehyde 3-phosphate <=> Glycerone phosphate (R01015, EC 5.3.1.1). Catalysed by triosephosphate isomerase (TIM): Tpi (6563771).
5. D-Glyceraldehyde 3-phosphate + Glycerone phosphate <=> D-Fructose 1,6-bisphosphate. D-Fructose 1,6-bisphosphate <=> Glycerone phosphate + D-Glyceraldehyde 3-phosphate (R01068, EC 4.1.2.13). Catalysed by fructose-bisphosphate aldolase, class I: Ald1 (6563193), 6563319.
6. D-Fructose 1,6-bisphosphate <=> D-Fructose 6-phosphate. D-Fructose 1,6-bisphosphate + H2O <=> D-Fructose 6-phosphate + Orthophosphate (R00762, EC 3.1.3.11). Catalysed by fructose-1,6-bisphosphatase I: fbp (6567037).
7. D-Fructose 6-phosphate + D-Glyceraldehyde 3-phosphate <=> D-Erythrose 4-phosphate + D-Xylulose 5-phosphate. Reaction R01067 (6567979), as in step 8 of module M00004.
8. D-Erythrose 4-phosphate + Glycerone phosphate <=> Sedoheptulose 1,7-bisphosphate. Sedoheptulose 1,7-bisphosphate <=> Glycerone phosphate + D-Erythrose 4-phosphate (R01829, EC 4.1.2.13). Catalysed by fructose-bisphosphate aldolase, class I: Ald1, 6563319.
9. From the product of step 7: D-Erythrose 4-phosphate + D-Fructose 6-phosphate <=> Sedoheptulose 7-phosphate + D-Glyceraldehyde 3-phosphate. Reaction R08575 (Taldo, 6567211), as in step 7 of module M00004.
10. From the product of step 8: Sedoheptulose 1,7-bisphosphate <=> Sedoheptulose 7-phosphate. Reaction R01845. No gene is listed for this step.
11. Sedoheptulose 7-phosphate + D-Glyceraldehyde 3-phosphate <=> D-Ribose 5-phosphate + D-Xylulose 5-phosphate. Reaction R01641 (6567979), as in step 6 of module M00004.
12. D-Ribose 5-phosphate <=> D-Ribulose 5-phosphate. Reaction R01056 (Rpi), as in step 5 of module M00004.
13. From the product of step 11: D-Xylulose 5-phosphate <=> D-Ribulose 5-phosphate. Reaction R01529 (Rpe), as in step 4 of module M00004.
14. D-Ribulose 5-phosphate <=> D-Ribulose 1,5-bisphosphate. Reaction R01523. No gene is listed for this step.

Further reactions
* Acetyl-CoA <=> Malonyl-CoA. ATP + Acetyl-CoA + HCO3- <=> ADP + Orthophosphate + Malonyl-CoA (R00742, EC 6.4.1.2). Catalysed by acetyl-CoA carboxylase / biotin carboxylase 1: ACC (6559407).
* 3-Hydroxypropionyl-CoA <=> Propenoyl-CoA. 3-Hydroxypropionyl-CoA <=> Propenoyl-CoA + H2O (R03045, EC 4.2.1.17). Catalysed by enoyl-CoA hydratase: Echs1 (6560501); enoyl-CoA hydratase / long-chain 3-hydroxyacyl-CoA dehydrogenase: Mtpalpha (6561593).
* Succinate <=> Fumarate. Quinone + Succinate <=> Hydroquinone + Fumarate (R02164, EC 1.3.5.1). Catalysed by succinate dehydrogenase (ubiquinone) flavoprotein subunit: SdhAL (6556848), SdhA (6568680); succinate dehydrogenase (ubiquinone) iron-sulfur subunit: SdhB (6559534), 6562289, SdhBL (6565739); succinate dehydrogenase (ubiquinone) cytochrome b560 subunit: SdhCL (6563734), SdhC (6564331); succinate dehydrogenase (ubiquinone) membrane anchor subunit: SdhD (6567237).
* Fumarate <=> (S)-Malate. (S)-Malate <=> Fumarate + H2O (R01082, EC 4.2.1.2). Catalysed by fumarate hydratase, class II: 6556765, 6556774, 6565645, 6566114.
* Crotonoyl-CoA <=> (S)-3-Hydroxybutanoyl-CoA. (S)-3-Hydroxybutanoyl-CoA <=> Crotonoyl-CoA + H2O (R03026, EC 4.2.1.17). Catalysed by enoyl-CoA hydratase: Echs1; enoyl-CoA hydratase / long-chain 3-hydroxyacyl-CoA dehydrogenase: Mtpalpha.
* Acetoacetyl-CoA <=> Acetyl-CoA. 2 Acetyl-CoA <=> CoA + Acetoacetyl-CoA (R00238, EC 2.3.1.9). Catalysed by acetyl-CoA C-acetyltransferase: Acat2 (6556883), Acat1 (6569245).
* Pyruvate <=> Oxaloacetate. ATP + Pyruvate + HCO3- <=> ADP + Orthophosphate + Oxaloacetate (R00344, EC 6.4.1.1). Catalysed by pyruvate carboxylase: PCB (6560649), 6561098.
* Oxaloacetate <=> (S)-Malate. (S)-Malate + NAD+ <=> Oxaloacetate + NADH + H+ (R00342, EC 1.1.1.37). Catalysed by malate dehydrogenase: Mdh1 (6567098); malate dehydrogenase: 6559769, 6559963, Mdh2 (6563870).
* 2-Oxoglutarate <=> Isocitrate. Isocitrate + NADP+ <=> 2-Oxoglutarate + CO2 + NADPH + H+ (R00267, EC 1.1.1.42). Catalysed by isocitrate dehydrogenase: Idh (6558822).
* Isocitrate <=> cis-Aconitate. Isocitrate <=> cis-Aconitate + H2O (R01900, EC 4.2.1.3). Catalysed by aconitate hydratase: mAcon1 (6562636), Irp-1B (6563021), mAcon2 (6563456).
* cis-Aconitate <=> Citrate. Citrate <=> cis-Aconitate + H2O (R01325, EC 4.2.1.3). Catalysed by aconitate hydratase: mAcon1, Irp-1B, mAcon2.
* Citrate <=> Acetyl-CoA. ATP + Citrate + CoA <=> ADP + Orthophosphate + Acetyl-CoA + Oxaloacetate (R00352, EC 2.3.3.8). Catalysed by ATP citrate (pro-S)-lyase: ATPCL (6559431).
* Oxaloacetate + Acetyl-CoA <=> Citrate. Citrate + CoA <=> Acetyl-CoA + H2O + Oxaloacetate (R00351, EC 2.3.3.1). Catalysed by citrate synthase: kdn (6565964).
* Isocitrate <=> Oxalosuccinate. Isocitrate + NADP+ <=> Oxalosuccinate + NADPH + H+ (R01899, EC 1.1.1.42). Catalysed by isocitrate dehydrogenase: Idh.
* Oxalosuccinate <=> 2-Oxoglutarate. Oxalosuccinate <=> 2-Oxoglutarate + CO2 (R00268, EC 1.1.1.42). Catalysed by isocitrate dehydrogenase: Idh.
* 2-Oxoglutarate <=> L-Glutamate. L-Glutamate + NADP+ + H2O <=> 2-Oxoglutarate + Ammonia + NADPH + H+ (R00248, EC 1.4.1.3). Catalysed by glutamate dehydrogenase (NAD(P)+): bb8 (6567242), Gdh (6567483).
* Glutaryl-CoA <=> Crotonoyl-CoA. Glutaryl-CoA + Electron-transferring flavoprotein <=> Crotonoyl-CoA + Reduced electron-transferring flavoprotein + CO2 (R02488, EC 1.3.8.6). Catalysed by glutaryl-CoA dehydrogenase: 6566468.
* Glycine <=> L-Serine. 5,10-Methylenetetrahydrofolate + Glycine + H2O <=> Tetrahydrofolate + L-Serine (R00945, EC 2.1.2.1). Catalysed by glycine hydroxymethyltransferase: Shmt (6566024).
* L-Serine <=> Hydroxypyruvate. L-Serine + Glyoxylate <=> Hydroxypyruvate + Glycine (R00588, EC 2.6.1.45). Catalysed by alanine-glyoxylate transaminase / serine-glyoxylate transaminase / serine-pyruvate transaminase: Agxt (6565240).
* Hydroxypyruvate <=> D-Glycerate. D-Glycerate + NAD+ <=> Hydroxypyruvate + NADH + H+ (R01388, EC 1.1.1.81). Catalysed by glyoxylate/hydroxypyruvate reductase: 6563671.
* D-Glycerate <=> 2-Phospho-D-glycerate. D-Glycerate + ATP <=> 2-Phospho-D-glycerate + ADP (R08572, EC 2.7.1.165). Catalysed by glycerate 2-kinase: 6561972.
* 2-Phospho-D-glycerate <=> Phosphoenolpyruvate. 2-Phospho-D-glycerate <=> Phosphoenolpyruvate + H2O (R00658, EC 4.2.1.11). Catalysed by enolase 1/2/3: Eno (6570241).
* 5-Carboxy-2-pentenoyl-CoA <=> (3S)-3-Hydroxyadipyl-CoA. 5-Carboxy-2-pentenoyl-CoA + H2O <=> (3S)-3-Hydroxyadipyl-CoA (R06942, EC 4.2.1.17). Catalysed by enoyl-CoA hydratase: Echs1; enoyl-CoA hydratase / long-chain 3-hydroxyacyl-CoA dehydrogenase: Mtpalpha.
* Oxaloacetate <=> L-Aspartate. L-Aspartate + 2-Oxoglutarate <=> Oxaloacetate + L-Glutamate (R00355, EC 2.6.1.1). Catalysed by aspartate aminotransferase, cytoplasmic: Got1 (6561193); aspartate aminotransferase, mitochondrial: Got2 (6570225).
* Pyruvate <=> L-Alanine. L-Alanine + 2-Oxoglutarate <=> Pyruvate + L-Glutamate (R00258, EC 2.6.1.2). Catalysed by alanine transaminase: 6566181.
* Acetate <=> Acetyl-CoA. ATP + Acetate + CoA <=> AMP + Diphosphate + Acetyl-CoA (R00235, EC 6.2.1.1). Catalysed by acetyl-CoA synthetase: AcCoAS (6556453).
* Formate + Tetrahydrofolate <=> 10-Formyltetrahydrofolate. Tetrahydrofolate + Formate + ATP <=> ADP + Orthophosphate + 10-Formyltetrahydrofolate (R00943, EC 6.3.4.3). Catalysed by methylenetetrahydrofolate dehydrogenase (NADP+) / methenyltetrahydrofolate cyclohydrolase / formyltetrahydrofolate synthetase: pug (6568260).
* 10-Formyltetrahydrofolate <=> 5,10-Methenyltetrahydrofolate. 5,10-Methenyltetrahydrofolate + H2O <=> 10-Formyltetrahydrofolate + H+ (R01655, EC 3.5.4.9). Catalysed by methylenetetrahydrofolate dehydrogenase (NADP+) / methenyltetrahydrofolate cyclohydrolase / formyltetrahydrofolate synthetase: pug.
* 5,10-Methenyltetrahydrofolate <=> 5,10-Methylenetetrahydrofolate. 5,10-Methylenetetrahydrofolate + NADP+ <=> 5,10-Methenyltetrahydrofolate + NADPH (R01220, EC 1.5.1.5). Catalysed by methylenetetrahydrofolate dehydrogenase (NADP+) / methenyltetrahydrofolate cyclohydrolase / formyltetrahydrofolate synthetase: pug.
* (2R)-3-Sulfolactate <=> 3-Sulfopyruvate. (2R)-3-Sulfolactate + NAD+ <=> 3-Sulfopyruvate + NADH + H+ (R07136, EC 1.1.1.37). Catalysed by malate dehydrogenase: Mdh1; malate dehydrogenase: 6559769, 6559963, Mdh2.
* 3-Oxopropanoate <=> Acetyl-CoA. 3-Oxopropanoate + CoA + NAD+ <=> Acetyl-CoA + CO2 + NADH + H+ (R00705, EC 1.2.1.18, 1.2.1.27). Catalysed by malonate-semialdehyde dehydrogenase (acetylating) / methylmalonate-semialdehyde dehydrogenase: 6566291.
* 3-Oxopropanoate <=> Acetyl-CoA. 3-Oxopropanoate + CoA + NADP+ <=> Acetyl-CoA + CO2 + NADPH + H+ (R00706, EC 1.2.1.18). Catalysed by malonate-semialdehyde dehydrogenase (acetylating) / methylmalonate-semialdehyde dehydrogenase: 6566291.
* D-Fructose 6-phosphate <=> D-Fructose 1,6-bisphosphate. ATP + D-Fructose 6-phosphate <=> ADP + D-Fructose 1,6-bisphosphate (R00756, EC 2.7.1.11). Catalysed by 6-phosphofructokinase 1: Pfk (6559765).
* (S)-Malate <=> Pyruvate + CO2. (S)-Malate + NADP+ <=> Pyruvate + CO2 + NADPH + H+ (R00216, EC 1.1.1.40). Catalysed by malate dehydrogenase (oxaloacetate-decarboxylating)(NADP+): 6559926, 6560717, Men (6563933), Men-b (6568207).
* Sulfate <=> Adenylyl sulfate. ATP + Sulfate <=> Diphosphate + Adenylyl sulfate (R00529, EC 2.7.7.4). Catalysed by 3'-phosphoadenosine 5'-phosphosulfate synthase: Papss (6558524).
* Adenylyl sulfate <=> 3'-Phosphoadenylyl sulfate. ATP + Adenylyl sulfate <=> ADP + 3'-Phosphoadenylyl sulfate (R00509, EC 2.7.1.25). Catalysed by 3'-phosphoadenosine 5'-phosphosulfate synthase: Papss.
* Acetaldehyde <=> Acetate. Acetaldehyde + NAD+ + H2O <=> Acetate + NADH + H+ (R00710, EC 1.2.1.3). Catalysed by aldehyde dehydrogenase (NAD+): 6564138, 6566642, Aldh (6566864); aldehyde dehydrogenase family 7 member A1: Aldh7A1 (6558232).
* Acetaldehyde <=> Acetate. Acetaldehyde + NADP+ + H2O <=> Acetate + NADPH + H+ (R00711, EC 1.2.1.5). Catalysed by aldehyde dehydrogenase (NAD(P)+): Aldh-III (6560624).
* Glycolate <=> Glyoxylate. Glycolate + NADP+ <=> Glyoxylate + NADPH + H+ (R00465, EC 1.1.1.79). Catalysed by glyoxylate/hydroxypyruvate reductase: 6563671.
* Glycolate <=> Glyoxylate. Glycolate + Oxygen <=> Glyoxylate + Hydrogen peroxide (R00475, EC 1.1.3.15). Catalysed by (S)-2-hydroxy-acid oxidase: 6559764, 6559778, 6559974.
* 3-Hydroxypropanoate <=> 3-Oxopropanoate. 3-Hydroxypropanoate + NAD+ <=> 3-Oxopropanoate + NADH + H+ (R01608, EC 1.1.1.59). Catalysed by 3-hydroxyisobutyrate/3-hydroxypropionate dehydrogenase: 6559410.
* Succinate <=> Succinyl-CoA. ITP + Succinate + CoA <=> IDP + Orthophosphate + Succinyl-CoA (R00727, EC 6.2.1.4). Catalysed by succinyl-CoA synthetase alpha subunit: Scsalpha1 (6558392), Scsalpha2 (6564670); succinyl-CoA synthetase beta subunit: ScsbetaG (6557334), ScsbetaA (6567958).
* Fumarate + Acetoacetate <=> 4-Fumarylacetoacetate. Acetoacetate + Fumarate <=> 4-Fumarylacetoacetate + H2O (R01364, EC 3.7.1.2). Catalysed by fumarylacetoacetase: Faa (6556447).
* Pyruvate <=> Phosphoenolpyruvate. ATP + Pyruvate <=> ADP + Phosphoenolpyruvate (R00200, EC 2.7.1.40). Catalysed by pyruvate kinase: 6557621, 6557662, 6564317, 6568115, 6568116.
* Pyruvate <=> Acetyl-CoA. Pyruvate + CoA + NAD+ <=> Acetyl-CoA + CO2 + NADH + H+ (R00209, EC 1.2.1.104). Catalysed by pyruvate dehydrogenase E1 component subunit alpha: 6561097, Pdha (6564638); pyruvate dehydrogenase E1 component subunit beta: Pdhb (6567379); dihydrolipoyl dehydrogenase: 6558017; pyruvate dehydrogenase E2 component (dihydrolipoyllysine-residue acetyltransferase): muc (6567194).
* Succinate semialdehyde <=> Succinate. Succinate semialdehyde + NAD+ + H2O <=> Succinate + NADH + H+ (R00713, EC 1.2.1.24). Catalysed by succinate-semialdehyde dehydrogenase: Ssadh (6563135).
* Oxaloacetate <=> Phosphoenolpyruvate. GTP + Oxaloacetate <=> GDP + Phosphoenolpyruvate + CO2 (R00431, EC 4.1.1.32). Catalysed by phosphoenolpyruvate carboxykinase (GTP): 6568834, 6568835.
* Oxaloacetate <=> Phosphoenolpyruvate. ITP + Oxaloacetate <=> IDP + Phosphoenolpyruvate + CO2 (R00726, EC 4.1.1.32). Catalysed by phosphoenolpyruvate carboxykinase (GTP): 6568834, 6568835.
* L-Glutamate <=> L-Glutamine. 2 L-Glutamate + NAD+ <=> L-Glutamine + 2-Oxoglutarate + NADH + H+ (R00093, EC 1.4.1.14). Catalysed by glutamate synthase (NADH): 6557958.
* L-Glutamate <=> 2-Oxoglutarate. L-Glutamate + NAD+ + H2O <=> 2-Oxoglutarate + Ammonia + NADH + H+ (R00243, EC 1.4.1.3). Catalysed by glutamate dehydrogenase (NAD(P)+): bb8, Gdh.
* 2-Oxoglutarate <=> Succinyl-CoA. 2-Oxoglutarate + CoA + NAD+ <=> Succinyl-CoA + CO2 + NADH + H+ (R08549, EC 1.2.1.105). Catalysed by 2-oxoglutarate dehydrogenase E1 component: Nc73EF (6556532), 6558628; dihydrolipoyl dehydrogenase: 6558017; 2-oxoglutarate dehydrogenase E2 component (dihydrolipoamide succinyltransferase): 6563518, 6563732.
* L-Glutamate <=> 4-Aminobutanoate. L-Glutamate <=> 4-Aminobutanoate + CO2 (R00261, EC 4.1.1.15). Catalysed by glutamate decarboxylase: Gad1 (6556448).
* 4-Aminobutanoate <=> Succinate semialdehyde. 4-Aminobutanoate + 2-Oxoglutarate <=> Succinate semialdehyde + L-Glutamate (R01648, EC 2.6.1.19). Catalysed by 4-aminobutyrate aminotransferase / (S)-3-amino-2-methylpropionate transaminase: Gabat (6558046).
* L-Glutamate <=> L-Glutamyl-tRNA(Glu). tRNA(Glu) + L-Glutamate + ATP <=> L-Glutamyl-tRNA(Glu) + Diphosphate + AMP (R05578, EC 6.1.1.17). Catalysed by glutamyl-tRNA synthetase: GluRS-m (6557980); bifunctional glutamyl/prolyl-tRNA synthetase: GluProRS (6567972).
* 5-Aminolevulinate <=> Porphobilinogen. 2 5-Aminolevulinate <=> Porphobilinogen + 2 H2O (R00036, EC 4.2.1.24). Catalysed by porphobilinogen synthase: 6557436.
* Porphobilinogen <=> Hydroxymethylbilane. 4 Porphobilinogen + H2O <=> Hydroxymethylbilane + 4 Ammonia (R00084, EC 2.5.1.61). Catalysed by hydroxymethylbilane synthase: l(3)02640 (6557915).
* Hydroxymethylbilane <=> Uroporphyrinogen III. Hydroxymethylbilane <=> Uroporphyrinogen III + H2O (R03165, EC 4.2.1.75). Catalysed by uroporphyrinogen-III synthase: Uros1 (6564684).
* Isocitrate <=> 2-Oxoglutarate. Isocitrate + NAD+ <=> 2-Oxoglutarate + CO2 + NADH + H+ (R00709, EC 1.1.1.41). Catalysed by isocitrate dehydrogenase (NAD+): 116805106, 6557601, 6559932, Idh3g (6564409), Idh3b (6567897), Idh3a (6569496).
* 3-Phospho-D-glycerate <=> 3-Phosphonooxypyruvate. 3-Phospho-D-glycerate + NAD+ <=> 3-Phosphonooxypyruvate + NADH + H+ (R01513, EC 1.1.1.95). Catalysed by D-3-phosphoglycerate dehydrogenase / 2-oxoglutarate reductase: 6566900.
* D-Ribose 5-phosphate <=> 5-Phospho-alpha-D-ribose 1-diphosphate. ATP + D-Ribose 5-phosphate <=> AMP + 5-Phospho-alpha-D-ribose 1-diphosphate (R01049, EC 2.7.6.1). Catalysed by ribose-phosphate pyrophosphokinase: Prps (6557047).
* L-2-Aminoadipate 6-semialdehyde <=> L-2-Aminoadipate. L-2-Aminoadipate 6-semialdehyde + NAD+ + H2O <=> L-2-Aminoadipate + NADH + H+ (R03102, EC 1.2.1.31). Catalysed by aldehyde dehydrogenase family 7 member A1: Aldh7A1.
* L-2-Aminoadipate 6-semialdehyde <=> L-2-Aminoadipate. L-2-Aminoadipate 6-semialdehyde + NADP+ + H2O <=> L-2-Aminoadipate + NADPH + H+ (R03103, EC 1.2.1.31). Catalysed by aldehyde dehydrogenase family 7 member A1: Aldh7A1.
* L-Serine <=> 5,10-Methylenetetrahydromethanopterin. L-Serine + 5,6,7,8-Tetrahydromethanopterin <=> 5,10-Methylenetetrahydromethanopterin + Glycine + H2O (R09099, EC 2.1.2.1). Catalysed by glycine hydroxymethyltransferase: Shmt.
* 2-Phospho-D-glycerate <=> 3-Phospho-D-glycerate (R01518, EC 5.4.2.11). Catalysed by 2,3-bisphosphoglycerate-dependent phosphoglycerate mutase: 6568100, 6568369, 6569861.
* alpha-D-Glucose 6-phosphate <=> beta-D-Fructose 6-phosphate (R02740, EC 5.3.1.9). Catalysed by glucose-6-phosphate isomerase: Pgi.
* Homogentisate <=> 4-Maleylacetoacetate. Homogentisate + Oxygen <=> 4-Maleylacetoacetate (R02519, EC 1.13.11.5). Catalysed by homogentisate 1,2-dioxygenase: hgo (6562846).
* 4-Maleylacetoacetate <=> 4-Fumarylacetoacetate (R03181, EC 5.2.1.2). Catalysed by maleylacetoacetate isomerase: 6563081, 6563082, 6563207.
* 3-Fumarylpyruvate <=> Fumarate + Pyruvate. 3-Fumarylpyruvate + H2O <=> Fumarate + Pyruvate (R01085, EC 3.7.1.5). Catalysed by acylpyruvate hydrolase: 6568249.
* S-(Hydroxymethyl)glutathione <=> S-Formylglutathione. S-(Hydroxymethyl)glutathione + NAD+ <=> S-Formylglutathione + NADH + H+ (R06983, EC 1.1.1.284). Catalysed by S-(hydroxymethyl)glutathione dehydrogenase / alcohol dehydrogenase: Fdh (6563339).
* S-Formylglutathione <=> Formate. S-Formylglutathione + H2O <=> Formate + Glutathione (R00527, EC 3.1.2.12). Catalysed by S-formylglutathione hydrolase: 6567852.
* 5-Methyltetrahydrofolate <=> 5,10-Methylenetetrahydrofolate. 5-Methyltetrahydrofolate + NADP+ <=> 5,10-Methylenetetrahydrofolate + NADPH + H+ (R01224, EC 1.5.1.53). Catalysed by methylenetetrahydrofolate reductase (NADPH): 6558496.
* Xanthine <=> Urate. Xanthine + NAD+ + H2O <=> Urate + NADH + H+ (R02103, EC 1.17.1.4). Catalysed by xanthine dehydrogenase/oxidase: 6563012, 6563013, 6563145, AOX3 (6563146), ry (6563390), AOX1 (6563581), 6563583, 6570992.
* Urate <=> 5-Hydroxyisourate. Urate + Oxygen + H2O <=> 5-Hydroxyisourate + Hydrogen peroxide (R02106, EC 1.7.3.3). Catalysed by urate oxidase: 6563033, 6563721.
* 5-Hydroxyisourate <=> 5-Hydroxy-2-oxo-4-ureido-2,5-dihydro-1H-imidazole-5-carboxylate. 5-Hydroxyisourate + H2O <=> 5-Hydroxy-2-oxo-4-ureido-2,5-dihydro-1H-imidazole-5-carboxylate (R06601, EC 3.5.2.17). Catalysed by 5-hydroxyisourate hydrolase: 6560163.
* (S)-Allantoin <=> Allantoate. (S)-Allantoin + H2O <=> Allantoate (R02425, EC 3.5.2.5). Catalysed by allantoinase: 6569540.
* Ammonia <=> L-Glutamine. ATP + L-Glutamate + Ammonia <=> ADP + Orthophosphate + L-Glutamine (R00253, EC 6.3.1.2). Catalysed by glutamine synthetase: Gs1 (6561918), Gs2 (6565526).
* 1,3,7-Trimethyluric acid <=> 3,6,8-Trimethylallantoin. 1,3,7-Trimethyluric acid + Oxygen + 2 H2O <=> 3,6,8-Trimethylallantoin + CO2 + Hydrogen peroxide (R07981, EC 1.7.3.3). Catalysed by urate oxidase: 6563033, 6563721.
* 3'-Phosphoadenylyl sulfate <=> Adenylyl sulfate. 3'-Phosphoadenylyl sulfate + H2O <=> Adenylyl sulfate + Orthophosphate (R00508, EC 3.1.3.7). Catalysed by 3'(2'), 5'-bisphosphate nucleotidase: 6567725; Golgi-resident PAP phosphatase: 6565273.
* Sulfite <=> Sulfate. Sulfite + Oxygen + H2O <=> Sulfate + Hydrogen peroxide (R00533, EC 1.8.3.1). Catalysed by sulfite oxidase: shop (6569520).
* Hydrogen sulfide <=> S-Sulfanylglutathione. Hydrogen sulfide + Glutathione + Quinone <=> S-Sulfanylglutathione + Hydroquinone (R11929, EC 1.8.5.8). Catalysed by eukaryotic sulfide quinone oxidoreductase: Sqor (6558606).
* S-Sulfanylglutathione <=> Sulfite. S-Sulfanylglutathione + Oxygen + H2O <=> Glutathione + Sulfite (R08678, EC 1.13.11.18). Catalysed by sulfur dioxygenase: 116804991.
* Methanethiol <=> Hydrogen sulfide. Methanethiol + Oxygen + H2O <=> Hydrogen sulfide + Formaldehyde + Hydrogen peroxide (R01851, EC 1.8.3.4). Catalysed by methanethiol oxidase: 6563385.
* Thiosulfate <=> Sulfite. Thiosulfate + Cyanide ion <=> Sulfite + Thiocyanate (R01931, EC 2.8.1.1). Catalysed by thiosulfate/3-mercaptopyruvate sulfurtransferase: 6567490.
* D-Glucose 1-phosphate <=> UDP-glucose. UTP + D-Glucose 1-phosphate <=> Diphosphate + UDP-glucose (R00289, EC 2.7.7.9). Catalysed by UTP--glucose-1-phosphate uridylyltransferase: UGP (6556954).
* UDP-glucose <=> UDP-glucuronate. UDP-glucose + H2O + 2 NAD+ <=> UDP-glucuronate + 2 NADH + 2 H+ (R00286, EC 1.1.1.22). Catalysed by UDPglucose 6-dehydrogenase: sgl (6557464).
* O-Phospho-L-serine <=> L-Serine. O-Phospho-L-serine + H2O <=> L-Serine + Orthophosphate (R00582, EC 3.1.3.3). Catalysed by phosphoserine phosphatase: aay (6557196).
* Ethanol <=> Acetaldehyde. Ethanol + NADP+ <=> Acetaldehyde + NADPH + H+ (R00746, EC 1.1.1.2). Catalysed by alcohol dehydrogenase (NADP+): 6569596.
* Ethanol <=> Acetaldehyde. Ethanol + NAD+ <=> Acetaldehyde + NADH + H+ (R00754, EC 1.1.1.1). Catalysed by alcohol dehydrogenase: 6558299, 6567070, 6567072, 6567074; S-(hydroxymethyl)glutathione dehydrogenase / alcohol dehydrogenase: Fdh.
* D-Fructose <=> D-Fructose 1-phosphate. ATP + D-Fructose <=> ADP + D-Fructose 1-phosphate (R00866, EC 2.7.1.3). Catalysed by ketohexokinase: 6557183, 6557818, 6557829.
* D-Fructose 1-phosphate <=> Glycerone phosphate. D-Fructose 1-phosphate <=> Glycerone phosphate + D-Glyceraldehyde (R02568, EC 4.1.2.13). Catalysed by fructose-bisphosphate aldolase, class I: Ald1, 6563319.
* alpha-D-Glucose <=> beta-D-Glucose (R01602, EC 5.1.3.3). Catalysed by aldose 1-epimerase: 6556668, 6556681, 6557331, 6565492.
* beta-D-Glucose <=> beta-D-Glucose 6-phosphate. ATP + beta-D-Glucose <=> ADP + beta-D-Glucose 6-phosphate (R01600, EC 2.7.1.1). Catalysed by hexokinase: 6560456, Hex-t1 (6564329), Hex-t2 (6564330), Hex-A (6565266).
* beta-D-Glucose <=> beta-D-Glucose 6-phosphate. beta-D-Glucose + ADP <=> beta-D-Glucose 6-phosphate + AMP (R09086, EC 2.7.1.147). Catalysed by ADP-dependent glucokinase: 6556704.
* alpha-D-Glucose <=> alpha-D-Glucose 6-phosphate. ATP + alpha-D-Glucose <=> ADP + alpha-D-Glucose 6-phosphate (R01786, EC 2.7.1.1). Catalysed by hexokinase: 6560456, Hex-t1, Hex-t2, Hex-A.
* alpha-D-Glucose <=> alpha-D-Glucose 6-phosphate. alpha-D-Glucose + ADP <=> alpha-D-Glucose 6-phosphate + AMP (R09085, EC 2.7.1.147). Catalysed by ADP-dependent glucokinase: 6556704.
* D-Glucose 1-phosphate <=> alpha-D-Glucose 6-phosphate (R00959, EC 5.4.2.2). Catalysed by phosphoglucomutase: Pgm1 (6557719), 6560880, 6569105; phosphoglucomutase / phosphopentomutase: 6571104.
* Butanoyl-CoA <=> Crotonoyl-CoA. Butanoyl-CoA + FAD <=> FADH2 + Crotonoyl-CoA (R01175, EC 1.3.8.1). Catalysed by butyryl-CoA dehydrogenase: Arc42 (6567774), 6568364.
* Benzoyl phosphate <=> Benzoate. Benzoyl phosphate + H2O <=> Benzoate + Orthophosphate (R01421, EC 3.6.1.7). Catalysed by acylphosphatase: 6561661, 6563067, 6566903, 6567828, 6568162, 6568821, 6569892.
* Pyridoxamine <=> Pyridoxal. Pyridoxamine + H2O + Oxygen <=> Pyridoxal + Ammonia + Hydrogen peroxide (R01710, EC 1.4.3.5). Catalysed by pyridoxamine 5'-phosphate oxidase: sgll (6563272), 6563273.
* Pyridoxine <=> Pyridoxal. Pyridoxine + Oxygen <=> Pyridoxal + Hydrogen peroxide (R01711, EC 1.4.3.5). Catalysed by pyridoxamine 5'-phosphate oxidase: sgll, 6563273.
* L-Threonine <=> Glycine. L-Threonine <=> Glycine + Acetaldehyde (R00751, EC 4.1.2.48). Catalysed by threonine aldolase: 6563220.
* (S)-Lactate <=> Pyruvate. (S)-Lactate + NAD+ <=> Pyruvate + NADH + H+ (R00703, EC 1.1.1.27). Catalysed by L-lactate dehydrogenase: 116804974, 6557546.
* 6-Hydroxyhexanoic acid <=> Adipate semialdehyde. 6-Hydroxyhexanoic acid + NADP+ <=> Adipate semialdehyde + NADPH + H+ (R05231, EC 1.1.1.2). Catalysed by alcohol dehydrogenase (NADP+): 6569596.
* 3-Hydroxy-3-(4-methylpent-3-en-1-yl)glutaryl-CoA <=> 7-Methyl-3-oxo-6-octenoyl-CoA. 3-Hydroxy-3-(4-methylpent-3-en-1-yl)glutaryl-CoA <=> 7-Methyl-3-oxo-6-octenoyl-CoA + Acetate (R08090, EC 4.1.3.4). Catalysed by hydroxymethylglutaryl-CoA lyase: 6567021.
* O-Phospho-L-serine <=> 3-Phosphonooxypyruvate. O-Phospho-L-serine + 2-Oxoglutarate <=> 3-Phosphonooxypyruvate + L-Glutamate (R04173, EC 2.6.1.52). Catalysed by phosphoserine aminotransferase: 6569739.
* Chloroacetaldehyde <=> Chloroacetic acid. Chloroacetaldehyde + NAD+ + H2O <=> Chloroacetic acid + NADH + H+ (R05286, EC 1.2.1.3). Catalysed by aldehyde dehydrogenase (NAD+): 6564138, 6566642, Aldh.
* trans-3-Chloro-2-propene-1-ol <=> trans-3-Chloroallyl aldehyde. trans-3-Chloro-2-propene-1-ol + NAD+ <=> trans-3-Chloroallyl aldehyde + NADH + H+ (R05233, EC 1.1.1.1). Catalysed by alcohol dehydrogenase: 6558299, 6567070, 6567072, 6567074; S-(hydroxymethyl)glutathione dehydrogenase / alcohol dehydrogenase: Fdh.
* trans-3-Chloroallyl aldehyde <=> trans-3-Chloroacrylic acid. trans-3-Chloroallyl aldehyde + H2O <=> trans-3-Chloroacrylic acid + 2 H+ (R05237, EC 1.2.1.3). Catalysed by aldehyde dehydrogenase (NAD+): 6564138, 6566642, Aldh.
* cis-3-Chloro-2-propene-1-ol <=> cis-3-Chloroallyl aldehyde. cis-3-Chloro-2-propene-1-ol + NAD+ <=> cis-3-Chloroallyl aldehyde + NADH + H+ (R05234, EC 1.1.1.1). Catalysed by alcohol dehydrogenase: 6558299, 6567070, 6567072, 6567074; S-(hydroxymethyl)glutathione dehydrogenase / alcohol dehydrogenase: Fdh.
* cis-3-Chloroallyl aldehyde <=> cis-3-Chloroacrylic acid. cis-3-Chloroallyl aldehyde + H2O <=> cis-3-Chloroacrylic acid + 2 H+ (R05238, EC 1.2.1.3). Catalysed by aldehyde dehydrogenase (NAD+): 6564138, 6566642, Aldh.
* Phenylacetaldehyde <=> Phenylacetic acid. Phenylacetaldehyde + NAD+ + H2O <=> Phenylacetic acid + NADH + H+ (R02536, EC 1.2.1.5). Catalysed by aldehyde dehydrogenase (NAD(P)+): Aldh-III.
* Phenylacetaldehyde <=> Phenylacetic acid. Phenylacetaldehyde + NADP+ + H2O <=> Phenylacetic acid + NADPH + H+ (R02537, EC 1.2.1.5). Catalysed by aldehyde dehydrogenase (NAD(P)+): Aldh-III.
* 1-Hydroxymethylnaphthalene <=> 1-Naphthaldehyde. 1-Hydroxymethylnaphthalene + NAD+ <=> 1-Naphthaldehyde + NADH + H+ (R06917, EC 1.1.1.1). Catalysed by alcohol dehydrogenase: 6558299, 6567070, 6567072, 6567074; S-(hydroxymethyl)glutathione dehydrogenase / alcohol dehydrogenase: Fdh.
* (2-Naphthyl)methanol <=> 2-Naphthaldehyde. (2-Naphthyl)methanol + NAD+ <=> 2-Naphthaldehyde + NADH + H+ (R06927, EC 1.1.1.1). Catalysed by alcohol dehydrogenase: 6558299, 6567070, 6567072, 6567074; S-(hydroxymethyl)glutathione dehydrogenase / alcohol dehydrogenase: Fdh.

Other genes on the map
* Amacr (6562216): alpha-methylacyl-CoA racemase [K01796; EC 5.1.99.4]

Modules complete in this genome
* Pentose phosphate pathway (Pentose phosphate cycle) (M00004)
* Pentose phosphate pathway, oxidative phase, glucose-6P => ribulose-5P (M00006)
* Pentose phosphate pathway, non-oxidative phase, fructose-6P => ribose-5P (M00007)
